Fatty acid biosynthesis in an organism or community that the file does not name
Subsystem of Pseudomonas_E_iridis_S13_bc10_testmultiplegenomes (TheMEMOLab/SalmonMicrobialGenomeAtlas_SMGA), a genome-scale metabolic model of an organism or community that the file does not name. It holds 35 reactions and 25 genes.
The model file names no subsystems; reactions are grouped by the subsystem or pathway that their identifiers have in BiGG, VMH, KEGG or MetaCyc, so a group may be only a fragment of its pathway.

reaction | equation | compartment | EC | gene rule | PMID
Acetyl CoA carbon dioxide ligase ADP forming | ATP + Bicarbonate + Acetyl-CoA → H+ + ADP + Phosphate + Malonyl CoA | cytosol | 6.4.1.2 | Pseudomonas_E_iridis_S13_bc10__testmultiplegenomes.RAST.CDS.3319 or Pseudomonas_E_iridis_S13_bc10__testmultiplegenomes.RAST.CDS.5219 or Pseudomonas_E_iridis_S13_bc10__testmultiplegenomes.RAST.CDS.2520 | -
Malonyl CoA acyl carrier protein S malonyltransferase | H+ + Malonyl CoA + ACP ⇌ CoA + Malonyl-[acyl-carrier protein] | cytosol | 2.3.1.39, 2.3.1.85, 2.3.1.86 | (Pseudomonas_E_iridis_S13_bc10__testmultiplegenomes.RAST.CDS.4038 or Pseudomonas_E_iridis_S13_bc10__testmultiplegenomes.RAST.CDS.334 or Pseudomonas_E_iridis_S13_bc10__testmultiplegenomes.RAST.CDS.4039) or (Pseudomonas_E_iridis_S13_bc10__testmultiplegenomes.RAST.CDS.332 or Pseudomonas_E_iridis_S13_bc10__testmultiplegenomes.RAST.CDS.4942) | -
Octanoyl acyl carrier protein malonyl acyl carrier protein C acyltransferase decarboxylating | Octanoyl-ACP (n-C8:0ACP) + Malonyl-[acyl-carrier protein] → CO2 + 3 Oxodecanoyl acyl carrier protein + ACP | cytosol | 2.3.1.179, 2.3.1.180, 2.3.1.41 | Pseudomonas_E_iridis_S13_bc10__testmultiplegenomes.RAST.CDS.273 or (Pseudomonas_E_iridis_S13_bc10__testmultiplegenomes.RAST.CDS.450 or Pseudomonas_E_iridis_S13_bc10__testmultiplegenomes.RAST.CDS.335) or Pseudomonas_E_iridis_S13_bc10__testmultiplegenomes.RAST.CDS.4052 or Pseudomonas_E_iridis_S13_bc10__testmultiplegenomes.RAST.CDS.4036 | -
3R 3 Hydroxydecanoyl acyl carrier protein NADP plus oxidoreductase | NADP+ + 3R 3 Hydroxydecanoyl acyl carrier protein ⇌ H+ + NADPH + 3 Oxodecanoyl acyl carrier protein | cytosol | 1.1.1.100, 2.3.1.85, 2.3.1.86 | Pseudomonas_E_iridis_S13_bc10__testmultiplegenomes.RAST.CDS.4054 or Pseudomonas_E_iridis_S13_bc10__testmultiplegenomes.RAST.CDS.333 | -
acetyl CoA acyl carrier protein S acetyltransferase | Acetyl-CoA + ACP ⇌ CoA + Acetyl-ACP | cytosol | 2.3.1.179, 2.3.1.180, 2.3.1.38 | Pseudomonas_E_iridis_S13_bc10__testmultiplegenomes.RAST.CDS.4038 or Pseudomonas_E_iridis_S13_bc10__testmultiplegenomes.RAST.CDS.334 or Pseudomonas_E_iridis_S13_bc10__testmultiplegenomes.RAST.CDS.4039 | -
Acyl acyl carrier protein malonyl acyl carrier protein C acyltransferase decarboxylating | Malonyl-[acyl-carrier protein] + Acetyl-ACP → CO2 + Acetoacetyl-ACP + ACP | cytosol | 2.3.1.179, 2.3.1.180, 2.3.1.41 | Pseudomonas_E_iridis_S13_bc10__testmultiplegenomes.RAST.CDS.273 or Pseudomonas_E_iridis_S13_bc10__testmultiplegenomes.RAST.CDS.4055 or (Pseudomonas_E_iridis_S13_bc10__testmultiplegenomes.RAST.CDS.335 or Pseudomonas_E_iridis_S13_bc10__testmultiplegenomes.RAST.CDS.450) or Pseudomonas_E_iridis_S13_bc10__testmultiplegenomes.RAST.CDS.4052 or Pseudomonas_E_iridis_S13_bc10__testmultiplegenomes.RAST.CDS.4036 | -
Acyl carrier protein acetyltransferase | H+ + CoA + Palmitoyl-ACP (n-C16:0ACP) ⇌ Palmitoyl-CoA (n-C16:0CoA) + ACP | cytosol | - | Pseudomonas_E_iridis_S13_bc10__testmultiplegenomes.RAST.CDS.332 or Pseudomonas_E_iridis_S13_bc10__testmultiplegenomes.RAST.CDS.4942 | -
3R 3 Hydroxybutanoyl acyl carrier protein NADP plus oxidoreductase | NADP+ + 3R 3 Hydroxybutanoyl acyl carrier protein ⇌ NADPH + Acetoacetyl-ACP | cytosol | 1.1.1.100, 2.3.1.85, 2.3.1.86 | Pseudomonas_E_iridis_S13_bc10__testmultiplegenomes.RAST.CDS.4054 or Pseudomonas_E_iridis_S13_bc10__testmultiplegenomes.RAST.CDS.333 | -
Tetradecanoyl acyl carrier protein malonyl acyl carrier protein C acyltransferase decarboxylating | Myristoyl-ACP (n-C14:0ACP) + Malonyl-[acyl-carrier protein] → CO2 + 3 Oxohexadecanoyl acp + ACP | cytosol | 2.3.1.179, 2.3.1.180, 2.3.1.41 | Pseudomonas_E_iridis_S13_bc10__testmultiplegenomes.RAST.CDS.273 or Pseudomonas_E_iridis_S13_bc10__testmultiplegenomes.RAST.CDS.4055 or (Pseudomonas_E_iridis_S13_bc10__testmultiplegenomes.RAST.CDS.450 or Pseudomonas_E_iridis_S13_bc10__testmultiplegenomes.RAST.CDS.335) or Pseudomonas_E_iridis_S13_bc10__testmultiplegenomes.RAST.CDS.4052 or Pseudomonas_E_iridis_S13_bc10__testmultiplegenomes.RAST.CDS.4036 | -
3R 3 Hydroxypalmitoyl acyl carrier protein NADP plus oxidoreductase | NADP+ + 3R 3 Hydroxypalmitoyl acyl carrier protein ⇌ NADPH + 3 Oxohexadecanoyl acp | cytosol | 1.1.1.100, 2.3.1.85, 2.3.1.86 | Pseudomonas_E_iridis_S13_bc10__testmultiplegenomes.RAST.CDS.4054 or Pseudomonas_E_iridis_S13_bc10__testmultiplegenomes.RAST.CDS.333 | -
dodecanoyl acyl carrier protein malonyl acyl carrier protein C acyltransferase decarboxylating | Dodecanoyl-ACP (n-C12:0ACP) + Malonyl-[acyl-carrier protein] → CO2 + 3 Oxotetradecanoyl acyl carrier protein + ACP | cytosol | 2.3.1.179, 2.3.1.180, 2.3.1.41 | Pseudomonas_E_iridis_S13_bc10__testmultiplegenomes.RAST.CDS.273 or (Pseudomonas_E_iridis_S13_bc10__testmultiplegenomes.RAST.CDS.450 or Pseudomonas_E_iridis_S13_bc10__testmultiplegenomes.RAST.CDS.335) or Pseudomonas_E_iridis_S13_bc10__testmultiplegenomes.RAST.CDS.4052 or Pseudomonas_E_iridis_S13_bc10__testmultiplegenomes.RAST.CDS.4036 | -
3R 3 Hydroxytetradecanoyl acyl carrier protein NADP plus oxidoreductase | NADP+ + (R)-3-Hydroxytetradecanoyl-[acyl-carrier protein] ⇌ NADPH + 3 Oxotetradecanoyl acyl carrier protein | cytosol | 1.1.1.100, 2.3.1.85, 2.3.1.86 | Pseudomonas_E_iridis_S13_bc10__testmultiplegenomes.RAST.CDS.333 | -
butyryl acyl carrier protein malonyl acyl carrier protein C acyltransferase decarboxylating | Butyryl-ACP (n-C4:0ACP) + Malonyl-[acyl-carrier protein] → CO2 + 3 Oxohexanoyl acyl carrier protein + ACP | cytosol | 2.3.1.179, 2.3.1.180, 2.3.1.41 | Pseudomonas_E_iridis_S13_bc10__testmultiplegenomes.RAST.CDS.273 or Pseudomonas_E_iridis_S13_bc10__testmultiplegenomes.RAST.CDS.4055 or (Pseudomonas_E_iridis_S13_bc10__testmultiplegenomes.RAST.CDS.450 or Pseudomonas_E_iridis_S13_bc10__testmultiplegenomes.RAST.CDS.335) or Pseudomonas_E_iridis_S13_bc10__testmultiplegenomes.RAST.CDS.4052 or Pseudomonas_E_iridis_S13_bc10__testmultiplegenomes.RAST.CDS.4036 | -
3R 3 Hydroxyhexanoyl acyl carrier protein NADP plus oxidoreductase | NADP+ + 3 Hydroxyhexanoyl acp ⇌ NADPH + 3 Oxohexanoyl acyl carrier protein | cytosol | 1.1.1.100, 2.3.1.85, 2.3.1.86 | Pseudomonas_E_iridis_S13_bc10__testmultiplegenomes.RAST.CDS.4054 or Pseudomonas_E_iridis_S13_bc10__testmultiplegenomes.RAST.CDS.333 | -
Decanoyl acyl carrier protein malonyl acyl carrier protein C acyltransferase decarboxylating | Decanoyl-ACP (n-C10:0ACP) + Malonyl-[acyl-carrier protein] → CO2 + 3 Oxododecanoyl acyl carrier protein + ACP | cytosol | 2.3.1.179, 2.3.1.180, 2.3.1.41 | Pseudomonas_E_iridis_S13_bc10__testmultiplegenomes.RAST.CDS.273 or (Pseudomonas_E_iridis_S13_bc10__testmultiplegenomes.RAST.CDS.335 or Pseudomonas_E_iridis_S13_bc10__testmultiplegenomes.RAST.CDS.450) or Pseudomonas_E_iridis_S13_bc10__testmultiplegenomes.RAST.CDS.4052 or Pseudomonas_E_iridis_S13_bc10__testmultiplegenomes.RAST.CDS.4036 | -
3R 3 Hydroxydodecanoyl acyl carrier protein NADP plus oxidoreductase | NADP+ + 3 Hydroxydodecanoyl acyl carrier protein ⇌ NADPH + 3 Oxododecanoyl acyl carrier protein | cytosol | 1.1.1.100, 2.3.1.85, 2.3.1.86 | Pseudomonas_E_iridis_S13_bc10__testmultiplegenomes.RAST.CDS.333 | -
hexanoyl acyl carrier protein malonyl acyl carrier protein C acyltransferase decarboxylating | H+ + Hexanoyl-ACP (n-C6:0ACP) + Malonyl-[acyl-carrier protein] → CO2 + 3 Oxooctanoyl acyl carrier protein + ACP | cytosol | 2.3.1.179, 2.3.1.180, 2.3.1.41 | Pseudomonas_E_iridis_S13_bc10__testmultiplegenomes.RAST.CDS.273 or Pseudomonas_E_iridis_S13_bc10__testmultiplegenomes.RAST.CDS.4055 or (Pseudomonas_E_iridis_S13_bc10__testmultiplegenomes.RAST.CDS.335 or Pseudomonas_E_iridis_S13_bc10__testmultiplegenomes.RAST.CDS.450) or Pseudomonas_E_iridis_S13_bc10__testmultiplegenomes.RAST.CDS.4052 or Pseudomonas_E_iridis_S13_bc10__testmultiplegenomes.RAST.CDS.4036 | -
3R 3 Hydroxyoctanoyl acyl carrier protein NADP plus oxidoreductase | NADP+ + 3 Hydroxyoctanoyl acyl carrier protein ⇌ H+ + NADPH + 3 Oxooctanoyl acyl carrier protein | cytosol | 1.1.1.100, 2.3.1.85, 2.3.1.86 | Pseudomonas_E_iridis_S13_bc10__testmultiplegenomes.RAST.CDS.4054 or Pseudomonas_E_iridis_S13_bc10__testmultiplegenomes.RAST.CDS.333 | -
FabH | Acetyl-CoA + Malonyl-[acyl-carrier protein] → CO2 + CoA + Acetoacetyl-ACP | cytosol | 2.3.1.180 | Pseudomonas_E_iridis_S13_bc10__testmultiplegenomes.RAST.CDS.2927 | -
Palmitate CoA ligase AMP forming | ATP + CoA + Hexadecanoate (n-C16:0) → H+ + Diphosphate + AMP + Palmitoyl-CoA (n-C16:0CoA) | cytosol | 6.2.1.3 | Pseudomonas_E_iridis_S13_bc10__testmultiplegenomes.RAST.CDS.1607 or Pseudomonas_E_iridis_S13_bc10__testmultiplegenomes.RAST.CDS.1036 or Pseudomonas_E_iridis_S13_bc10__testmultiplegenomes.RAST.CDS.139 or Pseudomonas_E_iridis_S13_bc10__testmultiplegenomes.RAST.CDS.281 or Pseudomonas_E_iridis_S13_bc10__testmultiplegenomes.RAST.CDS.138 | -
3R 3 Hydroxybutanoyl acyl carrier protein hydro lyase | 3R 3 Hydroxybutanoyl acyl carrier protein ⇌ H2O + But-2-enoyl-[acyl-carrier protein] | cytosol | 4.2.1.58 | Pseudomonas_E_iridis_S13_bc10__testmultiplegenomes.RAST.CDS.3325 or Pseudomonas_E_iridis_S13_bc10__testmultiplegenomes.RAST.CDS.274 | -
Butyryl acyl carrier protein malonyl CoA C acyltransferasedecarboxylating oxoacyl and enoyl reducing | 2 H+ + NADH + But-2-enoyl-[acyl-carrier protein] → NAD+ + Butyryl-ACP (n-C4:0ACP) | cytosol | 1.3.1.9, 2.3.1.86 | Pseudomonas_E_iridis_S13_bc10__testmultiplegenomes.RAST.CDS.2035 | -
3R 3 Hydroxybutanoyl acyl carrier protein hydro lyase | 3 Hydroxyhexanoyl acp ⇌ H2O + Trans Hex 2 enoyl acp | cytosol | 2.3.1.85, 2.3.1.86, 4.2.1.58 | Pseudomonas_E_iridis_S13_bc10__testmultiplegenomes.RAST.CDS.3325 or Pseudomonas_E_iridis_S13_bc10__testmultiplegenomes.RAST.CDS.274 | -
Hexanoyl acyl carrier protein malonyl CoA C acyltransferasedecarboxylating oxoacyl and enoyl reducing | H+ + NADH + Trans Hex 2 enoyl acp → NAD+ + Hexanoyl-ACP (n-C6:0ACP) | cytosol | 1.3.1.9, 2.3.1.86 | Pseudomonas_E_iridis_S13_bc10__testmultiplegenomes.RAST.CDS.2035 | -
3R 3 Hydroxybutanoyl acyl carrier protein hydro lyase | 3 Hydroxydodecanoyl acyl carrier protein ⇌ H2O + Trans Dodec 2 enoyl acyl carrier protein | cytosol | 2.3.1.85, 2.3.1.86, 4.2.1.58 | Pseudomonas_E_iridis_S13_bc10__testmultiplegenomes.RAST.CDS.3325 or Pseudomonas_E_iridis_S13_bc10__testmultiplegenomes.RAST.CDS.274 | -
Dodecanoyl acyl carrier protein malonyl CoA C acyltransferasedecarboxylating oxoacyl and enoyl reducing | 2 H+ + NADH + Trans Dodec 2 enoyl acyl carrier protein → NAD+ + Dodecanoyl-ACP (n-C12:0ACP) | cytosol | 1.3.1.9, 2.3.1.86 | Pseudomonas_E_iridis_S13_bc10__testmultiplegenomes.RAST.CDS.2035 | -
3R 3 Hydroxypalmitoyl acyl carrier protein hydro lyase | 3R 3 Hydroxypalmitoyl acyl carrier protein ⇌ H2O + Trans-Hexadec-2-enoyl-[acyl-carrier protein] | cytosol | 2.3.1.85, 2.3.1.86, 4.2.1.61 | Pseudomonas_E_iridis_S13_bc10__testmultiplegenomes.RAST.CDS.3325 or Pseudomonas_E_iridis_S13_bc10__testmultiplegenomes.RAST.CDS.274 | -
Hexadecanoyl acyl carrier protein malonyl CoA C acyltransferasedecarboxylating oxoacyl and enoyl reducing | H+ + NADH + Trans-Hexadec-2-enoyl-[acyl-carrier protein] → NAD+ + Palmitoyl-ACP (n-C16:0ACP) | cytosol | 1.3.1.9, 2.3.1.86 | Pseudomonas_E_iridis_S13_bc10__testmultiplegenomes.RAST.CDS.2035 | -
3R 3 Hydroxybutanoyl acyl carrier protein hydro lyase | 3R 3 Hydroxydecanoyl acyl carrier protein ⇌ H2O + H+ + Trans Dec 2 enoyl acyl carrier protein | cytosol | 2.3.1.85, 2.3.1.86, 4.2.1.58 | Pseudomonas_E_iridis_S13_bc10__testmultiplegenomes.RAST.CDS.274 | -
Decanoyl acyl carrier protein malonyl CoA C acyltransferasedecarboxylating oxoacyl and enoyl reducing | 2 H+ + NADH + Trans Dec 2 enoyl acyl carrier protein → NAD+ + Decanoyl-ACP (n-C10:0ACP) | cytosol | 1.3.1.9, 2.3.1.86 | Pseudomonas_E_iridis_S13_bc10__testmultiplegenomes.RAST.CDS.2035 | -
decenoyl acyl carrier protein delta2 trans delta3 cis isomerase | Trans Dec 2 enoyl acyl carrier protein ⇌ cis-3-Decenoyl-[acyl-carrier protein] | cytosol | 5.3.3.14 | Pseudomonas_E_iridis_S13_bc10__testmultiplegenomes.RAST.CDS.274 or Pseudomonas_E_iridis_S13_bc10__testmultiplegenomes.RAST.CDS.274 | -
3R 3 Hydroxybutanoyl acyl carrier protein hydro lyase | 3 Hydroxyoctanoyl acyl carrier protein ⇌ H2O + Trans Oct 2 enoyl acp | cytosol | 2.3.1.85, 2.3.1.86, 4.2.1.58 | Pseudomonas_E_iridis_S13_bc10__testmultiplegenomes.RAST.CDS.3325 or Pseudomonas_E_iridis_S13_bc10__testmultiplegenomes.RAST.CDS.274 | -
Octanoyl acyl carrier protein malonyl CoA C acyltransferasedecarboxylating oxoacyl and enoyl reducing | H+ + NADH + Trans Oct 2 enoyl acp → NAD+ + Octanoyl-ACP (n-C8:0ACP) | cytosol | 1.3.1.9, 2.3.1.86 | Pseudomonas_E_iridis_S13_bc10__testmultiplegenomes.RAST.CDS.2035 | -
3R 3 Hydroxypalmitoyl acyl carrier protein hydro lyase | (R)-3-Hydroxytetradecanoyl-[acyl-carrier protein] ⇌ H2O + Trans-Tetradec-2-enoyl-[acyl-carrier protein] | cytosol | 2.3.1.85, 2.3.1.86, 4.2.1.59 | Pseudomonas_E_iridis_S13_bc10__testmultiplegenomes.RAST.CDS.274 | -
Tetradecanoyl acyl carrier protein malonyl CoA C acyltransferasedecarboxylating oxoacyl and enoyl reducing | 2 H+ + NADH + Trans-Tetradec-2-enoyl-[acyl-carrier protein] → NAD+ + Myristoyl-ACP (n-C14:0ACP) | cytosol | 1.3.1.9, 2.3.1.86 | Pseudomonas_E_iridis_S13_bc10__testmultiplegenomes.RAST.CDS.2035 | -